One subsystem of pairedModel_5D01_Kbase.sbml_6B07_Kbase (ashi198/FBA_analysis), a genome-scale metabolic model of an organism or community that the file does not name: 102 reactions.
The model file names no subsystems; reactions are grouped by the subsystem or pathway that their identifiers have in BiGG, VMH, KEGG or MetaCyc, so a group may be only a fragment of its pathway.

Boundary reactions, compartment u, both ways: H2O; O2; Phosphate; CO2; PPi; NH3; S-Adenosyl-L-methionine; L-Glutamate; D-Glucose; Heme; Mn2+; Glycine; Zn2+; L-Alanine; Succinate; L-Lysine; L-Aspartate; Sulfate; L-Arginine; L-Glutamine; L-Serine; Cu2+; L-Methionine; Ca2+; Ornithine; L-Tryptophan; L-Phenylalanine; H+; L-Tyrosine; Urea; Nitrite; L-Cysteine; Uracil; Choline; Cl-; Glycerol; BIOT; D-Ribose; Fumarate; L-Leucine; Methanol; D-Alanine; Putrescine; L-Histidine; L-Proline; L-Asparagine; Citrate; Co2+; Xylose; L-Valine; L-Lactate; L-Threonine; Calomide; Maltose; Adenosine; Thymidine; K+; Nitrate; Taurine; Pyridoxal; Niacin; Riboflavin; GLCN; Ni2+; Inosine; Uridine; Mg; Spermidine; Deoxyguanosine; Thiamin; XAN; L-Isoleucine; Nicotinamide ribonucleotide; Cytidine; Folate; Deoxyuridine; Deoxyadenosine; Hg2+; BET; Cbl; PAN; D-Galactonate; Deoxycytidine; Ala-Ala; L-Fucose; Na+; Cd2+; Cys-Gly; Thyminose; Deoxyinosine; Vitamin B12; Enterobactin; Fe-enterochlin; Pb; Phosphonate; crotonobetaine; Butyro-betaine; Fe2+; fe3; ARSENOBETAINE; 1,2-Diacyl-sn-glycerol dioctadecanoyl; tungstate.

Subsystem: Exchange